KBase model GCF_000012005.1: Pentose phosphate pathway
Organism: Shigella dysenteriae Sd197
17 reactions and 17 genes.
The model file names no subsystems; reactions are grouped by the subsystem or pathway that their identifiers have in BiGG, VMH, KEGG or MetaCyc, so a group may be only a fragment of its pathway.

- ATP + D-Ribose <-> ADP + H+ + ribose-5-phosphate in the cytosol. ATP:D-ribose 5-phosphotransferase (EC 2.7.1.15), encoded by SDY_3995.
- ribose-5-phosphate <-> D-Ribulose5-phosphate in the cytosol. D-ribose-5-phosphate aldose-ketose-isomerase (EC 5.3.1.6), encoded by SDY_3168.
- D-Ribulose5-phosphate <-> D-Xylulose5-phosphate in the cytosol. D-Ribulose-5-phosphate 3-epimerase (EC 5.1.3.1), encoded by SDY_3693.
- Glyceraldehyde3-phosphate + Sedoheptulose7-phosphate <-> ribose-5-phosphate + D-Xylulose5-phosphate in the cytosol. Sedoheptulose-7-phosphate:D-glyceraldehyde-3-phosphate glycolaldehyde transferase (EC 2.2.1.1), encoded by SDY_3141.
- ATP + ribose-5-phosphate <-> AMP + H+ + PRPP in the cytosol. ATP:D-ribose-5-phosphate diphosphotransferase (EC 2.7.6.1), encoded by SDY_1256.
- Ribose 1-phosphate <-> ribose-5-phosphate in the cytosol. D-Ribose 1,5-phosphomutase (EC 5.4.2.2, 5.4.2.7), encoded by SDY_4643.
- ATP + 2-keto-3-deoxygluconate <-> ADP + H+ + 2-Keto-3-deoxy-6-phosphogluconate in the cytosol. ATP:2-dehydro-3-deoxy-D-gluconate 6-phosphotransferase (EC 2.7.1.178, 2.7.1.45), encoded by SDY_4546.
- 2-Keto-3-deoxy-6-phosphogluconate <-> Pyruvate + Glyceraldehyde3-phosphate in the cytosol. 2-dehydro-3-deoxy-D-gluconate-6-phosphate D-glyceraldehyde-3-phosphate-lyase (EC 4.1.2.-, 4.1.2.14), encoded by SDY_1136.
- Glyceraldehyde3-phosphate + Sedoheptulose7-phosphate <-> D-fructose-6-phosphate + D-Erythrose4-phosphate in the cytosol. sedoheptulose-7-phosphate:D-glyceraldehyde-3-phosphate glyceronetransferase (EC 2.2.1.2), encoded by SDY_3781 and SDY_0762 and SDY_0008.
- deoxyribose-5-phosphate <-> Acetaldehyde + Glyceraldehyde3-phosphate in the cytosol. 2-deoxy-D-ribose-5-phosphate acetaldehyde-lyase (D-glyceraldehyde-3-phosphate-forming) (EC 4.1.2.4), encoded by SDY_4641.
- deoxyribose-1-phosphate <-> deoxyribose-5-phosphate in the cytosol. 2-Deoxy-D-ribose 1-phosphate 1,5-phosphomutase (EC 5.4.2.7), encoded by SDY_4643.
- ADP + H+ + deoxyribose-5-phosphate <-> ATP + Thyminose in the cytosol. Deoxyribokinase (EC 2.7.1.15), encoded by SDY_3995.
- ATP + GLCN <-> ADP + H+ + 6-Phospho-D-gluconate in the cytosol. ATP:D-Gluconate 6-phosphotransferase (EC 2.7.1.12), encoded by SDY_3588.
- 6-Phospho-D-gluconate -> H2O + 2-Keto-3-deoxy-6-phosphogluconate in the cytosol. 6-Phospho-D-gluconate hydro-lyase(2-dehydro-3-deoxy-6-phospho-D-gluconate-forming) (EC 4.2.1.12), encoded by SDY_1137.
- NADP + 6-Phospho-D-gluconate -> NADPH + CO2 + D-Ribulose5-phosphate in the cytosol. 6-Phospho-D-gluconate:NADP+ 2-oxidoreductase (decarboxylating) (EC 1.1.1.351, 1.1.1.44), encoded by SDY_2212.
- NADP + beta-D-Glucose 6-phosphate <-> NADPH + H+ + 6-phospho-D-glucono-1-5-lactone in the cytosol. beta-D-Glucose-6-phosphate:NADP+ 1-oxoreductase (EC 1.1.1.49), encoded by SDY_1138.
- H2O + 6-phospho-D-glucono-1-5-lactone -> H+ + 6-Phospho-D-gluconate in the cytosol. 6-Phospho-D-glucono-1,5-lactone lactonohydrolase (EC 3.1.1.31), encoded by SDY_2011.